One subsystem of AGORA2 Salmonella enterica subsp enterica serovar Dublin str CT 02021853, a genome-scale metabolic model of Salmonella enterica subsp enterica serovar Dublin str CT 02021853, version 2.01: 23 reactions and 22 genes.

1. Carbamoyl-Phosphate Synthase (Glutamine-Hydrolysing), EC 6.3.5.5
   2 ATP + L-glutamine + Water + Bicarbonate => 2 ADP + Carbamoyl phosphate + L-glutamate + 2 proton + hydrogenphosphate  (cytosol)
   Genes: 439851.8.163_4.peg or 439851.8.164_1.peg

2. aspartate carbamoyltransferase, EC 2.1.3.2
   L-aspartate + Carbamoyl phosphate => N-Carbamoyl-L-aspartate + proton + hydrogenphosphate  (cytosol)
   Genes: 439851.8.4732_5.peg

3. Dihydroorotase, EC 3.5.2.3
   (S)-dihydroorotate + Water <=> N-Carbamoyl-L-aspartate + proton  (cytosol)
   Genes: 439851.8.2225_6.peg

4. CTP Synthase (Glutamine), EC 6.3.4.2
   ATP + L-glutamine + Water + UTP => ADP + CTP + L-glutamate + 2 proton + hydrogenphosphate  (cytosol)
   Genes: 439851.8.3239_19.peg

5. dihydoorotic acid dehydrogenase (quinone8), EC 1.3.5.2
   (S)-dihydroorotate + Ubiquinone-8 => Orotate + Ubiquinol-8  (cytosol)
   Genes: 439851.8.1188_12.peg

6. Orotidine-5-phosphate pyrophosphate phosphoribosyltransferase, EC 2.4.2.10
   Orotate + 5-Phospho-alpha-D-ribose 1-diphosphate => Orotidine 5-phosphate + Diphosphate  (cytosol)
   Genes: 439851.8.4054_13.peg

7. Orotidine-5-Phosphate Decarboxylase, EC 4.1.1.23
   proton + Orotidine 5-phosphate => Carbon dioxide + UMP  (cytosol)
   Genes: 439851.8.1659_14.peg

8. dihydroorotic acid (menaquinone-8), EC 1.3.5.2
   (S)-dihydroorotate + Menaquinone 8 => Menaquinol 8 + Orotate  (cytosol)
   Genes: 439851.8.1188_12.peg

9. Uridine Kinase (ATP:Uridine), EC 2.7.1.213, 2.7.1.48
   ATP + Uridine => ADP + proton + UMP  (cytosol)
   Genes: SED_RS12150 or WP_000132082.1 or (WP_000806786.1 or SED_RS16045)

10. cytidine kinase (dCTP:Cytidine), EC 2.7.1.48
   Cytidine + dCTP => CMP + dCDP + proton  (cytosol)
   Genes: SED_RS12150 or (SED_RS16045 or WP_000806786.1)

11. cytidine kinase (dUTP:Cytidine), EC 2.7.1.48
   Cytidine + dUTP => CMP + dUDP + proton  (cytosol)
   Genes: SED_RS12150 or (SED_RS16045 or WP_000806786.1)

12. cytidine kinase (dATP:Cytidine), EC 2.7.1.48
   Cytidine + dATP => CMP + dADP + proton  (cytosol)
   Genes: SED_RS12150 or (SED_RS16045 or WP_000806786.1)

13. cytidine kinase (dGTP:Cytidine), EC 2.7.1.48
   Cytidine + dGTP => CMP + dGDP + proton  (cytosol)
   Genes: SED_RS12150 or (WP_000806786.1 or SED_RS16045)

14. cytidine kinase (dTTP:Cytidine), EC 2.7.1.48
   Cytidine + dTTP => CMP + dTDP + proton  (cytosol)
   Genes: SED_RS12150 or (SED_RS16045 or WP_000806786.1)

15. uridine kinase (GTP:Uridine), EC 2.7.1.48
   GTP + Uridine => GDP + proton + UMP  (cytosol)
   Genes: SED_RS12150 or WP_000132082.1 or (WP_000806786.1 or SED_RS16045)

16. uridine kinase (ITP:Uridine), EC 2.7.1.48
   ITP(3-) + Uridine => proton + IDP(3-) + UMP  (cytosol)
   Genes: SED_RS12150 or WP_000132082.1 or (WP_000806786.1 or SED_RS16045)

17. uridine kinase (UTP:Uridine), EC 2.7.1.48
   Uridine + UTP => proton + UDP + UMP  (cytosol)
   Genes: SED_RS12150 or (WP_000806786.1 or SED_RS16045)

18. uridine kinase (dCTP:Uridine), EC 2.7.1.48
   dCTP + Uridine => dCDP + proton + UMP  (cytosol)
   Genes: SED_RS12150 or (WP_000806786.1 or SED_RS16045)

19. uridine kinase (dUTP:Uridine), EC 2.7.1.48
   dUTP + Uridine => dUDP + proton + UMP  (cytosol)
   Genes: SED_RS12150 or (WP_000806786.1 or SED_RS16045)

20. uridine kinase (dATP:Uridine), EC 2.7.1.48
   dATP + Uridine => dADP + proton + UMP  (cytosol)
   Genes: SED_RS12150 or (SED_RS16045 or WP_000806786.1)

21. uridine kinase (dGTP:Uridine), EC 2.7.1.48
   dGTP + Uridine => dGDP + proton + UMP  (cytosol)
   Genes: SED_RS12150 or (WP_000806786.1 or SED_RS16045)

22. uridine kinase (dTTP:Uridine), EC 2.7.1.48
   dTTP + Uridine => dTDP + proton + UMP  (cytosol)
   Genes: SED_RS12150 or (SED_RS16045 or WP_000806786.1)

23. yUMP synthetase, EC 4.2.1.70
   alpha-D-Ribose 5-phosphate + uracil <=> Water + Pseudouridine 5-phosphate  (cytosol)
   Genes: (SED_RS13335 and SED_RS17580) or ((WP_000846319.1 or SED_RS10820) and SED_RS12650 and SED_RS10565 and SED_RS00910 and SED_RS08070 and (WP_000079130.1 or SED_RS14585))

Subsystem: Pyrimidine synthesis